Primary bile acid biosynthesis in Lactobacillus acidophilus
Subsystem of Lactobacillus acidophilus La-14 (Tjmoutinho/Lactobacillus), a genome-scale metabolic model of Lactobacillus acidophilus. It holds 4 reactions and 1 gene.
The model file names no subsystems; reactions are grouped by the subsystem or pathway that their identifiers have in BiGG, VMH, KEGG or MetaCyc, so a group may be only a fragment of its pathway.

1. chenodeoxycholoyltaurine amidohydrolase, EC 3.5.1.24, 3.5.1.74
   H2O + Taurochenodeoxycholate <=> Taurine + Chenodiol  (cytosol)
   Genes: 1314884_._3_._peg_._508

2. Taurocholate amidohydrolase, EC 3.5.1.24
   H2O + Taurocholate <=> Taurine + Cholate  (cytosol)
   Genes: 1314884_._3_._peg_._508

3. Glycocholate amidohydrolase, EC 3.5.1.24
   H2O + Glycocholate <=> Glycine + Cholate  (cytosol)
   Genes: 1314884_._3_._peg_._508

4. Glycochenodeoxycholate amidohydrolase, EC 3.5.1.24
   H2O + Glycochenodeoxycholate <=> Glycine + Chenodiol  (cytosol)
   Genes: 1314884_._3_._peg_._508